Valine, leucine and isoleucine biosynthesis in Yarrowia lipolytica
Subsystem of Genome-scale model of Yarrowia lipolytica W29 (yhong075-sketch/iyali26_gem), a genome-scale metabolic model of Yarrowia lipolytica. It holds 24 reactions and 13 genes.

1. 2-aceto-2-hydroxybutanoate synthase (R13), EC 2.2.1.6
   pyruvate + 2-oxobutanoate → (S)-2-acetyl-2-hydroxybutanoate + carbon dioxide  (mitochondria)
   Genes: YALI1_C00293g or (YALI1_C13355g and YALI1_C00293g)
   Rhea 27654, 27655; KEGG R08648; MetaNetX MNXR151587

2. ketol-acid reductoisomerase (2-aceto-2-hydroxybutanoate) (R497), EC 1.1.1.86
   H+_p+1 + (S)-2-acetyl-2-hydroxybutanoate + NADPH → NADP(+)_C21H28N7O17P3 + (2R,3R)-2,3-dihydroxy-3-methylpentanoate  (mitochondria)
   Genes: YALI1_D03952g
   Rhea 13493, 13494; MetaNetX MNXR145320

3. dihydroxy-acid dehydratase (2,3-dihydroxy-3-methylpentanoate) (R280), EC 4.2.1.9
   (2R,3R)-2,3-dihydroxy-3-methylpentanoate → H2O + (S)-3-methyl-2-oxopentanoate + H+_p+1  (mitochondria)
   Genes: YALI1_C32276g
   MetaNetX MNXR198616

4. isoleucine transaminase (R492), EC 2.6.1.42
   2-oxoglutarate + L-isoleucine ⇌ L-glutamate + (S)-3-methyl-2-oxopentanoate + H+_p+1  (mitochondria)
   Genes: COBRAProtein36
   Rhea 24801, 24802; KEGG R02199; MetaNetX MNXR198610

5. leucine transaminase (R521), EC 2.6.1.42, 2.6.1.1, 2.6.1.57, 2.6.1.67, 2.6.1.88, 2.6.1.6
   2-oxoglutarate + L-leucine ⇌ L-glutamate + 4-methyl-2-oxopentanoate  (mitochondria)
   Genes: COBRAProtein36
   Rhea 18321, 18322; KEGG R01090; MetaNetX MNXR192685

6. valine transaminase, mitochondiral (R797), EC 2.6.1.42, 2.6.1.6
   2-oxoglutarate + L-valine ⇌ L-glutamate + 3-methyl-2-oxobutanoate  (mitochondria)
   Genes: COBRAProtein36
   Rhea 24813, 24814; KEGG R01214; MetaNetX MNXR96230

7. 2-isopropylmalate synthase (R22), EC 2.3.3.13
   H2O + 3-methyl-2-oxobutanoate + acetyl-CoA → 2-isopropylmalate + coenzyme A  (mitochondria)
   Genes: YALI1_B09592g
   Rhea 21524, 21525; KEGG R01213; MetaNetX MNXR188277

8. 2-oxo-4-methyl-3-carboxypentanoate decarboxylation (R27), EC 1.1.1.85
   (2S)-2-isopropyl-3-oxosuccinate → carbon dioxide + 4-methyl-2-oxopentanoate  (mitochondria)
   Genes: COBRAProtein36
   MetaNetX MNXR159004

9. 3-isopropylmalate dehydratase (R44), EC 4.2.1.33
   (2R,3S)-3-isopropylmalate ⇌ H2O + 2-isopropylmaleic acid + 2 H+_p+1  (cytoplasm)
   Genes: YALI1_B02345g
   Rhea 32287, 32288; KEGG R10170; MetaNetX MNXR113536

10. 2-isopropylmalate hydratase (R20), EC 4.2.1.33
   H2O + 2-isopropylmaleic acid + 2 H+_p+1 ⇌ 2-isopropylmalate  (cytoplasm)
   Genes: YALI1_B02345g
   MetaNetX MNXR195471

11. 3-isopropylmalate dehydrogenase (R45), EC 1.1.1.85
   (2R,3S)-3-isopropylmalate + NAD → (2S)-2-isopropyl-3-oxosuccinate + NADH  (cytoplasm)
   Genes: COBRAProtein47
   Rhea 10892, 10893; KEGG R04426; MetaNetX MNXR100878

12. 2-oxo-4-methyl-3-carboxypentanoate decarboxylation (R26), EC 1.1.1.85
   (2S)-2-isopropyl-3-oxosuccinate → 4-methyl-2-oxopentanoate + carbon dioxide  (cytoplasm)
   Genes: COBRAProtein36
   MetaNetX MNXR159004 Closed in the default model.

13. acetolactate synthase (R77), EC 1.1.1.86, 2.2.1.6
   2 pyruvate → H+_p+1 + carbon dioxide + 2-acetyllactic acid  (mitochondria)
   Genes: YALI1_C00293g or (YALI1_C13355g and YALI1_C00293g)
   Rhea 25249, 25250; KEGG R00006, R00226; MetaNetX MNXR146819

14. dihydroxy-acid dehydratase (2,3-dihydroxy-3-methylbutanoate) (R279), EC 4.2.1.9
   (R)-2,3-dihydroxy-3-methylbutanoate → H2O + 3-methyl-2-oxobutanoate  (mitochondria)
   Genes: YALI1_C32276g
   Rhea 20936, 20937; KEGG R01209, R04441; MetaNetX MNXR97358

15. isoleucine transaminase (R491), EC 2.6.1.42
   2-oxoglutarate + L-isoleucine → L-glutamate + (S)-3-methyl-2-oxopentanoate + H+_p+1  (cytoplasm)
   Genes: COBRAProtein36
   Rhea 24801, 24802; KEGG R02199; MetaNetX MNXR198610 Closed in the default model.

16. isoleucyl-tRNA synthetase (R493), EC 6.1.1.5
   ATP + L-isoleucine + tRNA(Ile) → AMP + diphosphate + Ile-tRNA(Ile)  (cytoplasm)
   Genes: COBRAProtein454
   MetaNetX MNXR145292

17. isoleucyl-tRNA synthetase (R494), EC 6.1.1.5
   ATP + L-isoleucine + tRNA(Ile), mitchondrial → AMP + diphosphate + Ile-tRNA(Ile)  (mitochondria)
   Genes: YALI1_C15180g
   MetaNetX MNXR145292

18. leucine transaminase (R520), EC 2.6.1.42, 2.6.1.1, 2.6.1.57, 2.6.1.67, 2.6.1.88, 2.6.1.6
   2-oxoglutarate + L-leucine → L-glutamate + 4-methyl-2-oxopentanoate  (cytoplasm)
   Genes: COBRAProtein36
   Rhea 18321, 18322; KEGG R01090; MetaNetX MNXR192685 Closed in the default model.

19. leucyl-tRNA synthetase (R522), EC 6.1.1.4
   ATP + L-leucine + tRNA(Leu) → AMP + diphosphate + Leu-tRNA(Leu)  (cytoplasm)
   Genes: COBRAProtein475
   MetaNetX MNXR145429

20. leucyl-tRNA synthetase (R523), EC 6.1.1.4
   ATP + L-leucine + tRNA(Leu), mitchondrial → AMP + diphosphate + Leu-tRNA(Leu)  (mitochondria)
   Genes: YALI1_F03527g
   MetaNetX MNXR145429

21. valine transaminase (R796), EC 2.6.1.42, 2.6.1.6
   2-oxoglutarate + L-valine → L-glutamate + 3-methyl-2-oxobutanoate  (cytoplasm)
   Genes: COBRAProtein36
   Rhea 24813, 24814; KEGG R01214; MetaNetX MNXR96230 Closed in the default model.

22. 2-isopropylmalate synthase (R21), EC 2.3.3.13
   H2O + 3-methyl-2-oxobutanoate + acetyl-CoA → 2-isopropylmalate + coenzyme A  (cytoplasm)
   Genes: YALI1_B09592g
   Rhea 21524, 21525; KEGG R01213; MetaNetX MNXR188277

23. valyl-tRNA synthetase (R798), EC 6.1.1.9
   ATP + L-valine + tRNA(Val) → AMP + diphosphate + Val-tRNA(Val)  (cytoplasm)
   Genes: YALI1_F26873g
   MetaNetX MNXR146736

24. valyl-tRNA synthetase (R799), EC 6.1.1.9
   ATP + L-valine + tRNA(Val), mitchondrial → AMP + diphosphate + Val-tRNA(Val)  (mitochondria)
   Genes: YALI1_F26873g
   MetaNetX MNXR146736

Genes: YALI1_C00293g, YALI1_C13355g, YALI1_B02345g, YALI1_B09592g, COBRAProtein36, COBRAProtein47, YALI1_C32276g, COBRAProtein454, YALI1_C15180g, YALI1_D03952g, COBRAProtein475, YALI1_F03527g, YALI1_F26873g